Cardiolipin Biosynthesis CL(18:1(9Z)/22:5(4Z,7Z,10Z,13Z,16Z)/22:5(7Z,10Z,13Z,16Z,19Z)/16:0) (SMP0094655, PW095676)

Organism: Rattus norvegicus
Category: Metabolic

Reactions:
1. NADH + Dihydroxyacetone phosphate + Hydrogen Ion => NAD + Glycerol 3-phosphate; enzyme: Glycerol-3-phosphate dehydrogenase [NAD(+)], cytoplasmic (Gpd1l)
2. Oleoyl-CoA + Glycerol 3-phosphate => Coenzyme A + LPA(18:1(9Z)/0:0); enzyme: Glycerol-3-phosphate acyltransferase 2, mitochondrial (Gpat2)
3. Osbondoyl-CoA + LPA(18:1(9Z)/0:0) => Coenzyme A + PA(18:1(9Z)/22:5(4Z,7Z,10Z,13Z,16Z)); enzyme: 1-acylglycerol-3-phosphate O-acyltransferase 1
4. Transport: PA(18:1(9Z)/22:5(4Z,7Z,10Z,13Z,16Z)) [Mitochondrial Outer Membrane] => PA(18:1(9Z)/22:5(4Z,7Z,10Z,13Z,16Z)) [Mitochondrial Inner Membrane]
5. Cytidine triphosphate + PA(18:1(9Z)/22:5(4Z,7Z,10Z,13Z,16Z)) => CDP-DG(18:1(9Z)/22:5(4Z,7Z,10Z,13Z,16Z)) + Pyrophosphate; enzyme: Phosphatidate cytidylyltransferase (Cds2); EC 2.7.7.41
6. CDP-DG(18:1(9Z)/22:5(4Z,7Z,10Z,13Z,16Z)) + Glycerol 3-phosphate => Cytidine monophosphate + PGP(18:1(9Z)/22:5(4Z,7Z,10Z,13Z,16Z)); enzyme: CDP-diacylglycerol--glycerol-3-phosphate 3-phosphatidyltransferase (Pgs1); EC 2.7.8.5
7. Water + PGP(18:1(9Z)/22:5(4Z,7Z,10Z,13Z,16Z)) => PG(18:1(9Z)/22:5(4Z,7Z,10Z,13Z,16Z)) + Phosphate; enzyme: Phosphatidylglycerophosphatase and protein-tyrosine phosphatase 1 (Ptpmt1)
8. PG(18:1(9Z)/22:5(4Z,7Z,10Z,13Z,16Z)) + CDP-DG(22:5(7Z,10Z,13Z,16Z,19Z)/16:0) => Cytidine monophosphate + CL(18:1(9Z)/22:5(4Z,7Z,10Z,13Z,16Z)/22:5(7Z,10Z,13Z,16Z,19Z)/16:0); enzyme: Cardiolipin synthase (CMP-forming) (Crls1)

Linked pathways:
Glycolysis via Dihydroxyacetone phosphate

Proteins:
Phosphatidate cytidylyltransferase (Cds2, G3V8W2); Phosphatidylglycerophosphatase and protein-tyrosine phosphatase 1 (Ptpmt1, G3V7B6); CDP-diacylglycerol--glycerol-3-phosphate 3-phosphatidyltransferase (Pgs1, D4A5W8); Cardiolipin synthase (CMP-forming) (Crls1, Q5U2V5); Glycerol-3-phosphate dehydrogenase [NAD(+)] (Gpd1l, D3ZAP9); Glycerol-3-phosphate acyltransferase 2, mitochondrial (Gpat2, D3ZI76); 1-acylglycerol-3-phosphate O-acyltransferase 1

Metabolites:
CDP-DG(18:1(9Z)/22:5(4Z,7Z,10Z,13Z,16Z)); CDP-DG(22:5(7Z,10Z,13Z,16Z,19Z)/16:0); CL(18:1(9Z)/22:5(4Z,7Z,10Z,13Z,16Z)/22:5(7Z,10Z,13Z,16Z,19Z)/16:0); Coenzyme A; Cytidine monophosphate; Cytidine triphosphate; Dihydroxyacetone phosphate; Glycerol 3-phosphate; Hydrogen Ion; LPA(18:1(9Z)/0:0); NAD; NADH; Oleoyl-CoA; Osbondoyl-CoA; PA(18:1(9Z)/22:5(4Z,7Z,10Z,13Z,16Z)); PG(18:1(9Z)/22:5(4Z,7Z,10Z,13Z,16Z)); PGP(18:1(9Z)/22:5(4Z,7Z,10Z,13Z,16Z)); Phosphate; Pyrophosphate; Water

Description:
Cardiolipin (CL) is an important component of the inner mitochondrial membrane where it constitutes about 20% of the total lipid composition. It is essential for the optimal function of numerous enzymes that are involved in mitochondrial energy metabolism (Wikipedia). Cardiolipin biosynthesis occurs mainly in the mitochondria, but there also exists an alternative synthesis route for CDP-diacylglycerol that takes place in the endoplasmic reticulum. This second route may supplement this pathway. All membrane-localized enzymes are coloured dark green in the image. First, dihydroxyacetone phosphate (or glycerone phosphate) from glycolysis is used by the cytosolic enzyme glycerol-3-phosphate dehydrogenase [NAD(+)] to synthesize sn-glycerol 3-phosphate. Second, the mitochondrial outer membrane enzyme glycerol-3-phosphate acyltransferase esterifies an acyl-group to the sn-1 position of sn-glycerol 3-phosphate to form 1-acyl-sn-glycerol 3-phosphate (lysophosphatidic acid or LPA). Third, the enzyme 1-acyl-sn-glycerol-3-phosphate acyltransferase converts LPA into phosphatidic acid (PA or 1,2-diacyl-sn-glycerol 3-phosphate) by esterifying an acyl-group to the sn-2 position of the glycerol backbone. PA is then transferred to the inner mitochondrial membrane to continue cardiolipin synthesis. Fourth, magnesium-dependent phosphatidate cytidylyltransferase catalyzes the conversion of PA into CDP-diacylglycerol. Fifth, CDP-diacylglycerol--glycerol-3-phosphate 3-phosphatidyltransferase synthesizes phosphatidylglycerophosphate (PGP). Sixth, phosphatidylglycerophosphatase and protein-tyrosine phosphatase dephosphorylates PGP to form phosphatidylglycerol (PG). Last, cardiolipin synthase catalyzes the synthesis of cardiolipin by transferring a phosphatidyl group from a second CDP-diacylglycerol to PG. It requires a divalent metal cation cofactor.